Cardiolipin Biosynthesis CL(10:0/15:1(11Z)/15:1(9Z)/20:1(13Z)) (SMP0004121, PW004919)

Organism: Saccharomyces cerevisiae
Category: Metabolite Pathway / Metabolic

Reactions and transport
1. Hydrogen Ion + Glycerone phosphate + NADPH => NADP + Glycerol 3-phosphate
2. (2E)-Hexadecenoyl-CoA + Glycerol 3-phosphate => Coenzyme A + 1-palmitoylglycerol 3-phosphate; catalysed by Glycerol-3-phosphate O-acyltransferase (GPT2, SCT1)
3. Palmityl-CoA + 1-palmitoylglycerol 3-phosphate => Coenzyme A + PA(10:0/15:1(11Z)); catalysed by oleoyl-CoA: lysophosphatidate acyltransferase (LOA1, ALE1, TGL4, SLC1, TGL5)
4. Transport: PA(10:0/15:1(11Z)) [Mitochondrial Outer Membrane] => PA(10:0/15:1(11Z)) [Inner Membrane]; transporter: Ups1/Mdm35p heterodimer (UPS1, MDM35)
5. Transport: PA(10:0/15:1(11Z)) [Endoplasmic Reticulum] => PA(10:0/15:1(11Z)) [Mitochondrial Outer Membrane]; transporter: ERMES COMPLEX (MMM1, MDM12, MDM10, MDM34)
6. Cytidine triphosphate + Hydrogen Ion + PA(10:0/15:1(11Z)) => Pyrophosphate + CDP-DG(10:0/15:1(11Z)); catalysed by Phosphatidate cytidylyltransferase (CDS1, TAM41); EC 2.7.7.41
7. Glycerol 3-phosphate + CDP-DG(10:0/15:1(11Z)) => Cytidine monophosphate + PGP(16:0/16:0) + Hydrogen Ion; catalysed by CDP-diacylglycerol--glycerol-3-phosphate 3-phosphatidyltransferase (PGS1); EC 2.7.8.5
8. Water + PGP(16:0/16:0) => PG(16:0/16:0) + Phosphate; catalysed by Phosphatidylglycerophosphatase GEP4, mitochondrial (GEP4); EC 3.1.3.27
9. PG(16:0/16:0) + CDP-DG(15:1(9Z)/20:1(13Z)) => Cytidine monophosphate + Hydrogen Ion + CL(10:0/15:1(11Z)/15:1(9Z)/20:1(13Z)); catalysed by Cardiolipin synthase (CMP-forming) (CRD1); EC 2.7.8.41
10. CL(10:0/15:1(11Z)/15:1(9Z)/20:1(13Z)) => CL(10:0/15:1(11Z)/15:1(9Z)/20:1(13Z)) (the change is not specified)
11. CL(10:0/15:1(11Z)/15:1(9Z)/20:1(13Z)) => 1-MLCL(0:0/16:0/16:0/16:0); catalysed by lipase Cldp1 (CENPK1137D_3078)
12. 1-MLCL(0:0/16:0/16:0/16:0) => 2-MLCL(16:0/16:0/16:0/0:0)
13. 2-MLCL(16:0/16:0/16:0/0:0) => 2-MLCL(16:0/16:0/16:0/0:0) (the change is not specified)
14. 2-MLCL(16:0/16:0/16:0/0:0) => CL(10:0/15:1(11Z)/15:1(9Z)/20:1(13Z)); catalysed by transacylase Taz1p (CENPK1137D_1833)

Proteins
Glycerol-3-phosphate O-acyltransferase 2 (GPT2, P36148); Glycerol-3-phosphate O-acyltransferase 1 (SCT1, P32784); acyl-CoA:lyso-phospholipid acyltransferase (ALE1, Q08548); Probable 1-acyl-sn-glycerol-3-phosphate acyltransferase (SLC1, P33333); Lipase 4 (TGL4, P36165); Lysophosphatidic acid:oleoyl-CoA acyltransferase 1 (LOA1, Q06508); Lipase 5 (TGL5, Q12043); CDP-diacylglycerol--glycerol-3-phosphate 3-phosphatidyltransferase (PGS1, P25578); Phosphatidate cytidylyltransferase, mitochondrial (TAM41, P53230); Phosphatidylglycerophosphatase GEP4, mitochondrial (GEP4, P38812); Protein UPS1, mitochondrial (UPS1, Q05776); Mitochondrial distribution and morphology protein 34 (MDM34, P53083); Phosphatidate cytidylyltransferase (CDS1, P38221); Mitochondrial distribution and morphology protein 35 (MDM35, O60200); Maintenance of mitochondrial morphology protein 1 (MMM1, P41800); Mitochondrial distribution and morphology protein 10 (MDM10, P18409); Mitochondrial distribution and morphology protein 12 (MDM12, Q92328); Cardiolipin synthase (CMP-forming) (CRD1, Q07560); lipase Cldp1 (CENPK1137D_3078, N1P9W4); transacylase Taz1p (CENPK1137D_1833, N1NWI7)

Metabolites
(2E)-Hexadecenoyl-CoA; 1-MLCL(0:0/16:0/16:0/16:0); 1-palmitoylglycerol 3-phosphate; 2-MLCL(16:0/16:0/16:0/0:0); CDP-DG(10:0/15:1(11Z)); CDP-DG(15:1(9Z)/20:1(13Z)); CL(10:0/15:1(11Z)/15:1(9Z)/20:1(13Z)); Coenzyme A; Cytidine monophosphate; Cytidine triphosphate; Glycerol 3-phosphate; Glycerone phosphate; Hydrogen Ion; NADP; NADPH; PA(10:0/15:1(11Z)); PG(16:0/16:0); PGP(16:0/16:0); Palmityl-CoA; Phosphate; Pyrophosphate; Water

Summary
The biosynthesis of cardiolipin (CL) begins in the endoplasmic reticulum. Glycerone phosphate interacts with an NADPH resulting in the release of NADP and glycerol 3-phosphate. Glycerol 3-phosphate reacts with glycerol-3-phosphate O-acyltransferase resulting in the release of 1-acyl-sn-glycerol 3-phosphate (lysophosphatidic acid or LysoPA). The resulting compound reacts with an acyl-CoA via lysophosphatidate acyltransferase, resulting in the release of a phosphatidic acid (PA or 1,2-diacyl-sn-glycerol 3-phosphate). Phosphatidic acid is transported to the mitochondrial outer membrane. Once in, it gets transported into the mitochondrial inner membrane. The phosphatidic acid reacts with cytidine triphosphate through a phosphatidate cytidyltransferase resulting in the release of a CDP-diacylglycerol (CDP-DG). The resulting compound reacts with a glycerol 3-phosphate through a CDP-diacylglycerol-glycerol-3-phosphate 3-phosphatidyltransferase resulting in the release of cytidine monophosphate and phosphatidylglycerophosphate (PGP). PGP reacts with phosphatidylglycerophosphatase GEP4 resulting in the release of phosphatidylglycerol (PG). PG reacts with a CDP-DG through a cardiolipin synthase resulting in the release of CL and cytidine monophosphate. Cardiolipin remodelling begins with the removal of an acyl chain to form 1-monolysocardiolipin (1-MLCL) via the lipase Cld1p. This is followed by the enzyme Taz1p transferring an acyl chain from a phospholipid (e.g. phosphatidylcholine) to reform cardiolipin.

References
PMID 8196651, PMID 7961476, PMID 15210723, PMID 7476212, PMID 8789261, PMID 9169874, PMID 11544256, PMID 8196765, PMID 24374639, PMID 7608137, PMID 1332308, PMID 8972579, PMID 8203164